Pathway: Biosynthesis of secondary metabolites - Paenibacillus polymyxa SC2 (part 1 of 3)
KEGG pathway ppm01110
Organism: Paenibacillus polymyxa SC2 (Prokaryotes > Bacteria > Bacilli > Paenibacillus)
Projected from a reference pathway through KEGG orthologs, so not all of it need apply to this organism.
Class: Pathway map

## Valine/isoleucine biosynthesis, pyruvate => valine / 2-oxobutanoate => isoleucine (module M00019, complete in this genome)
1. Pyruvate <=> (S)-2-Acetolactate. (S)-2-Acetolactate + CO2 <=> 2 Pyruvate (R00226, EC 2.2.1.6). Catalysed by acetolactate synthase I/II/III large subunit: fusD (PPSC2_00400), ilvB3 (PPSC2_07070), alsS (PPSC2_10720); acetolactate synthase I/III small subunit: ilvN (PPSC2_07075).
2. (S)-2-Acetolactate <=> 3-Hydroxy-3-methyl-2-oxobutanoic acid (R05071, EC 1.1.1.86). Catalysed by ketol-acid reductoisomerase: ilvC (PPSC2_07080).
3. 3-Hydroxy-3-methyl-2-oxobutanoic acid <=> (R)-2,3-Dihydroxy-3-methylbutanoate. (R)-2,3-Dihydroxy-3-methylbutanoate + NADP+ <=> 3-Hydroxy-3-methyl-2-oxobutanoic acid + NADPH + H+ (R04440, EC 1.1.1.86). Catalysed by ketol-acid reductoisomerase: ilvC.
* Alternative to steps 2-3: (S)-2-Acetolactate => (R)-2,3-Dihydroxy-3-methylbutanoate. (R)-2,3-Dihydroxy-3-methylbutanoate + NADP+ <=> (S)-2-Acetolactate + NADPH + H+ (R04439, EC 1.1.1.86). Catalysed by ketol-acid reductoisomerase: ilvC.
4. (R)-2,3-Dihydroxy-3-methylbutanoate <=> 3-Methyl-2-oxobutanoic acid. (R)-2,3-Dihydroxy-3-methylbutanoate <=> 3-Methyl-2-oxobutanoic acid + H2O (R04441, EC 4.2.1.9). Catalysed by dihydroxy-acid dehydratase: ilvD (PPSC2_18955).
5. 3-Methyl-2-oxobutanoic acid <=> L-Valine. L-Valine + 2-Oxoglutarate <=> 3-Methyl-2-oxobutanoic acid + L-Glutamate (R01214, EC 2.6.1.42). Catalysed by branched-chain amino acid aminotransferase: ilvE (PPSC2_19315).
6. New starting compound: 2-Oxobutanoate <=> (S)-2-Aceto-2-hydroxybutanoate. Pyruvate + 2-Oxobutanoate <=> (S)-2-Aceto-2-hydroxybutanoate + CO2 (R08648, EC 2.2.1.6). Catalysed by acetolactate synthase I/II/III large subunit: fusD, ilvB3, alsS; acetolactate synthase I/III small subunit: ilvN.
7. (S)-2-Aceto-2-hydroxybutanoate <=> (R)-3-Hydroxy-3-methyl-2-oxopentanoate (R05069, EC 1.1.1.86). Catalysed by ketol-acid reductoisomerase: ilvC.
8. (R)-3-Hydroxy-3-methyl-2-oxopentanoate <=> (R)-2,3-Dihydroxy-3-methylpentanoate. (R)-2,3-Dihydroxy-3-methylpentanoate + NADP+ <=> (R)-3-Hydroxy-3-methyl-2-oxopentanoate + NADPH + H+ (R05068, EC 1.1.1.86). Catalysed by ketol-acid reductoisomerase: ilvC.
9. (R)-2,3-Dihydroxy-3-methylpentanoate <=> (S)-3-Methyl-2-oxopentanoic acid. (R)-2,3-Dihydroxy-3-methylpentanoate <=> (S)-3-Methyl-2-oxopentanoic acid + H2O (R05070, EC 4.2.1.9). Catalysed by dihydroxy-acid dehydratase: ilvD.
10. (S)-3-Methyl-2-oxopentanoic acid <=> L-Isoleucine. L-Isoleucine + 2-Oxoglutarate <=> (S)-3-Methyl-2-oxopentanoic acid + L-Glutamate (R02199, EC 2.6.1.42). Catalysed by branched-chain amino acid aminotransferase: ilvE.

## Histidine biosynthesis, PRPP => histidine (module M00026, complete in this genome)
1. 5-Phospho-alpha-D-ribose 1-diphosphate <=> 1-(5-Phospho-D-ribosyl)-ATP. 1-(5-Phospho-D-ribosyl)-ATP + Diphosphate <=> ATP + 5-Phospho-alpha-D-ribose 1-diphosphate (R01071, EC 2.4.2.17). Catalysed by ATP phosphoribosyltransferase: hisG (PPSC2_00850); ATP phosphoribosyltransferase regulatory subunit: hisZ (PPSC2_00845).
2. 1-(5-Phospho-D-ribosyl)-ATP <=> Phosphoribosyl-AMP. 1-(5-Phospho-D-ribosyl)-ATP + H2O <=> Phosphoribosyl-AMP + Diphosphate (R04035, EC 3.6.1.31). Catalysed by phosphoribosyl-AMP cyclohydrolase / phosphoribosyl-ATP pyrophosphohydrolase: hisI (PPSC2_00880).
3. Phosphoribosyl-AMP <=> 5-(5-Phospho-D-ribosylaminoformimino)-1-(5-phosphoribosyl)-imidazole-4-carboxamide. Phosphoribosyl-AMP + H2O <=> 5-(5-Phospho-D-ribosylaminoformimino)-1-(5-phosphoribosyl)-imidazole-4-carboxamide (R04037, EC 3.5.4.19). Catalysed by phosphoribosyl-AMP cyclohydrolase / phosphoribosyl-ATP pyrophosphohydrolase: hisI.
4. 5-(5-Phospho-D-ribosylaminoformimino)-1-(5-phosphoribosyl)-imidazole-4-carboxamide <=> N-(5'-Phospho-D-1'-ribulosylformimino)-5-amino-1-(5''-phospho-D-ribosyl)-4-imidazolecarboxamide (R04640, EC 5.3.1.16). Catalysed by phosphoribosylformimino-5-aminoimidazole carboxamide ribotide isomerase: hisA (PPSC2_00870).
5. N-(5'-Phospho-D-1'-ribulosylformimino)-5-amino-1-(5''-phospho-D-ribosyl)-4-imidazolecarboxamide <=> D-erythro-1-(Imidazol-4-yl)glycerol 3-phosphate. N-(5'-Phospho-D-1'-ribulosylformimino)-5-amino-1-(5''-phospho-D-ribosyl)-4-imidazolecarboxamide + L-Glutamine <=> D-erythro-1-(Imidazol-4-yl)glycerol 3-phosphate + 1-(5'-Phosphoribosyl)-5-amino-4-imidazolecarboxamide + L-Glutamate (R04558, EC 4.3.2.10). Catalysed by imidazole glycerol-phosphate synthase subunit HisF: hisF (PPSC2_00875); imidazole glycerol-phosphate synthase subunit HisH: hisH (PPSC2_00865).
6. D-erythro-1-(Imidazol-4-yl)glycerol 3-phosphate <=> 3-(Imidazol-4-yl)-2-oxopropyl phosphate. D-erythro-1-(Imidazol-4-yl)glycerol 3-phosphate <=> 3-(Imidazol-4-yl)-2-oxopropyl phosphate + H2O (R03457, EC 4.2.1.19). Catalysed by imidazoleglycerol-phosphate dehydratase: hisB (PPSC2_00860).
7. 3-(Imidazol-4-yl)-2-oxopropyl phosphate <=> L-Histidinol phosphate. L-Histidinol phosphate + 2-Oxoglutarate <=> 3-(Imidazol-4-yl)-2-oxopropyl phosphate + L-Glutamate (R03243, EC 2.6.1.9). Catalysed by histidinol-phosphate aminotransferase: hisC (PPSC2_14545).
8. L-Histidinol phosphate <=> L-Histidinol. L-Histidinol phosphate + H2O <=> L-Histidinol + Orthophosphate (R03013, EC 3.1.3.15). Catalysed by histidinol-phosphatase (PHP family): hisJ1 (PPSC2_00885), hisJ3 (PPSC2_20275).
9. L-Histidinol <=> L-Histidinal. L-Histidinol + NAD+ <=> L-Histidinal + NADH + H+ (R03012, EC 1.1.1.23). Catalysed by histidinol dehydrogenase: hisD (PPSC2_00855).
10. L-Histidinal <=> L-Histidine. L-Histidinal + H2O + NAD+ <=> L-Histidine + NADH + H+ (R01163, EC 1.1.1.23). Catalysed by histidinol dehydrogenase: hisD.

## Heme biosynthesis, plants and bacteria, glutamate => heme (module M00121, complete in this genome)
1. L-Glutamate <=> L-Glutamyl-tRNA(Glu). tRNA(Glu) + L-Glutamate + ATP <=> L-Glutamyl-tRNA(Glu) + Diphosphate + AMP (R05578, EC 6.1.1.17). Catalysed by glutamyl-tRNA synthetase: gltX1 (PPSC2_10565).
2. L-Glutamyl-tRNA(Glu) <=> (S)-4-Amino-5-oxopentanoate. L-Glutamyl-tRNA(Glu) + NADPH + H+ <=> (S)-4-Amino-5-oxopentanoate + tRNA(Glu) + NADP+ (R04109, EC 1.2.1.70). Catalysed by glutamyl-tRNA reductase: hemA (PPSC2_19480).
3. (S)-4-Amino-5-oxopentanoate <=> 5-Aminolevulinate. 5-Aminolevulinate <=> (S)-4-Amino-5-oxopentanoate (R02272, EC 5.4.3.8). Catalysed by glutamate-1-semialdehyde 2,1-aminomutase: gsaB (PPSC2_04075), hemL (PPSC2_19450).
4. 5-Aminolevulinate <=> Porphobilinogen. 2 5-Aminolevulinate <=> Porphobilinogen + 2 H2O (R00036, EC 4.2.1.24). Catalysed by porphobilinogen synthase: hemB (PPSC2_19455).
5. Porphobilinogen <=> Hydroxymethylbilane. 4 Porphobilinogen + H2O <=> Hydroxymethylbilane + 4 Ammonia (R00084, EC 2.5.1.61). Catalysed by hydroxymethylbilane synthase: hemC (PPSC2_19465).
6. Hydroxymethylbilane <=> Uroporphyrinogen III. Hydroxymethylbilane <=> Uroporphyrinogen III + H2O (R03165, EC 4.2.1.75). Catalysed by uroporphyrinogen-III synthase: hemD (PPSC2_23710); uroporphyrinogen III methyltransferase / synthase: hemX (PPSC2_19460).
7. Uroporphyrinogen III <=> Coproporphyrinogen III. Uroporphyrinogen III <=> Coproporphyrinogen III + 4 CO2 (R03197, EC 4.1.1.37). Catalysed by uroporphyrinogen decarboxylase: hemE (PPSC2_08865).
8. Coproporphyrinogen III <=> Protoporphyrinogen IX. Coproporphyrinogen III + 2 S-Adenosyl-L-methionine <=> Protoporphyrinogen IX + 2 CO2 + 2 L-Methionine + 2 5'-Deoxyadenosine (R06895, EC 1.3.98.3). Catalysed by oxygen-independent coproporphyrinogen III oxidase: hemN1 (PPSC2_14055).
9. Protoporphyrinogen IX <=> Protoporphyrin. Protoporphyrinogen IX + 3 Oxygen <=> Protoporphyrin + 3 Hydrogen peroxide (R03222, EC 1.3.3.4). Catalysed by protoporphyrinogen/coproporphyrinogen III oxidase: hemY1 (PPSC2_08875), hemY3 (PPSC2_18030).
10. Protoporphyrin <=> Heme. Protoporphyrin + Fe2+ <=> Heme + 2 H+ (R00310, EC 4.98.1.1). Catalysed by protoporphyrin/coproporphyrin ferrochelatase: hemH (PPSC2_08870).

## C5 isoprenoid biosynthesis, non-mevalonate pathway (module M00096, complete in this genome)
1. D-Glyceraldehyde 3-phosphate + Pyruvate <=> 1-Deoxy-D-xylulose 5-phosphate. Pyruvate + D-Glyceraldehyde 3-phosphate <=> 1-Deoxy-D-xylulose 5-phosphate + CO2 (R05636, EC 2.2.1.7). Catalysed by 1-deoxy-D-xylulose-5-phosphate synthase: dxs (PPSC2_15060).
2. 1-Deoxy-D-xylulose 5-phosphate <=> 2-C-Methyl-D-erythritol 4-phosphate. 2-C-Methyl-D-erythritol 4-phosphate + NADP+ <=> 1-Deoxy-D-xylulose 5-phosphate + NADPH + H+ (R05688, EC 1.1.1.267). Catalysed by 1-deoxy-D-xylulose-5-phosphate reductoisomerase: dxr (PPSC2_10060).
3. 2-C-Methyl-D-erythritol 4-phosphate <=> 4-(Cytidine 5'-diphospho)-2-C-methyl-D-erythritol. 2-C-Methyl-D-erythritol 4-phosphate + CTP <=> 4-(Cytidine 5'-diphospho)-2-C-methyl-D-erythritol + Diphosphate (R05633, EC 2.7.7.60). Catalysed by 2-C-methyl-D-erythritol 4-phosphate cytidylyltransferase: ispD (PPSC2_22555).
4. 4-(Cytidine 5'-diphospho)-2-C-methyl-D-erythritol <=> 2-Phospho-4-(cytidine 5'-diphospho)-2-C-methyl-D-erythritol. 4-(Cytidine 5'-diphospho)-2-C-methyl-D-erythritol + ATP <=> 2-Phospho-4-(cytidine 5'-diphospho)-2-C-methyl-D-erythritol + ADP (R05634, EC 2.7.1.148). Catalysed by 4-diphosphocytidyl-2-C-methyl-D-erythritol kinase: ispE (PPSC2_00170).
5. 2-Phospho-4-(cytidine 5'-diphospho)-2-C-methyl-D-erythritol <=> 2-C-Methyl-D-erythritol 2,4-cyclodiphosphate. 2-Phospho-4-(cytidine 5'-diphospho)-2-C-methyl-D-erythritol <=> 2-C-Methyl-D-erythritol 2,4-cyclodiphosphate + CMP (R05637, EC 4.6.1.12). Catalysed by 2-C-methyl-D-erythritol 2,4-cyclodiphosphate synthase: ispF (PPSC2_22550).
6. 2-C-Methyl-D-erythritol 2,4-cyclodiphosphate <=> 1-Hydroxy-2-methyl-2-butenyl 4-diphosphate. 2-C-Methyl-D-erythritol 2,4-cyclodiphosphate + 2 Reduced ferredoxin <=> 1-Hydroxy-2-methyl-2-butenyl 4-diphosphate + H2O + 2 Oxidized ferredoxin (R08689, EC 1.17.7.1). Catalysed by (E)-4-hydroxy-3-methylbut-2-enyl-diphosphate synthase: gcpE (PPSC2_19510). Alternatively: 1-Hydroxy-2-methyl-2-butenyl 4-diphosphate + H2O + Oxidized flavodoxin <=> 2-C-Methyl-D-erythritol 2,4-cyclodiphosphate + Reduced flavodoxin (R10859, EC 1.17.7.3). Catalysed by (E)-4-hydroxy-3-methylbut-2-enyl-diphosphate synthase: gcpE.
7. 1-Hydroxy-2-methyl-2-butenyl 4-diphosphate <=> Isopentenyl diphosphate. 1-Hydroxy-2-methyl-2-butenyl 4-diphosphate + 2 Reduced ferredoxin + 2 H+ <=> Isopentenyl diphosphate + 2 Oxidized ferredoxin + H2O (R05884, EC 1.17.7.4). Catalysed by 4-hydroxy-3-methylbut-2-en-1-yl diphosphate reductase: lytB (PPSC2_07315).
8. Isopentenyl diphosphate <=> Dimethylallyl diphosphate (R01123, EC 5.3.3.2). Catalysed by isopentenyl-diphosphate Delta-isomerase: PPSC2_23370.

## Shikimate pathway, phosphoenolpyruvate + erythrose-4P => chorismate (module M00022, complete in this genome)
1. Phosphoenolpyruvate + D-Erythrose 4-phosphate <=> 2-Dehydro-3-deoxy-D-arabino-heptonate 7-phosphate. Phosphoenolpyruvate + D-Erythrose 4-phosphate + H2O <=> 2-Dehydro-3-deoxy-D-arabino-heptonate 7-phosphate + Orthophosphate (R01826, EC 2.5.1.54). Catalysed by 3-deoxy-7-phosphoheptulonate synthase: ccmA1 (PPSC2_07320); 3-deoxy-7-phosphoheptulonate synthase / chorismate mutase: aroA1 (PPSC2_05365).
2. 2-Dehydro-3-deoxy-D-arabino-heptonate 7-phosphate <=> 3-Dehydroquinate. 2-Dehydro-3-deoxy-D-arabino-heptonate 7-phosphate <=> 3-Dehydroquinate + Orthophosphate (R03083, EC 4.2.3.4). Catalysed by 3-dehydroquinate synthase: aroB (PPSC2_14585).
3. 3-Dehydroquinate <=> 3-Dehydroshikimate. 3-Dehydroquinate <=> 3-Dehydroshikimate + H2O (R03084, EC 4.2.1.10). Catalysed by 3-dehydroquinate dehydratase I: aroD (PPSC2_04655).
4. 3-Dehydroshikimate <=> Shikimate. Shikimate + NADP+ <=> 3-Dehydroshikimate + NADPH + H+ (R02413, EC 1.1.1.25). Catalysed by shikimate dehydrogenase: aroE (PPSC2_17140).
5. Shikimate <=> Shikimate 3-phosphate. ATP + Shikimate <=> ADP + Shikimate 3-phosphate (R02412, EC 2.7.1.71). Catalysed by shikimate kinase: aroK (PPSC2_04660).
6. Shikimate 3-phosphate <=> 5-O-(1-Carboxyvinyl)-3-phosphoshikimate. Phosphoenolpyruvate + Shikimate 3-phosphate <=> Orthophosphate + 5-O-(1-Carboxyvinyl)-3-phosphoshikimate (R03460, EC 2.5.1.19). Catalysed by 3-phosphoshikimate 1-carboxyvinyltransferase: aroA3 (PPSC2_15655).
7. 5-O-(1-Carboxyvinyl)-3-phosphoshikimate <=> Chorismate. 5-O-(1-Carboxyvinyl)-3-phosphoshikimate <=> Chorismate + Orthophosphate (R01714, EC 4.2.3.5). Catalysed by chorismate synthase: aroF (PPSC2_14590).

## Threonine biosynthesis, aspartate => homoserine => threonine (module M00018, complete in this genome)
1. L-Aspartate <=> 4-Phospho-L-aspartate. ATP + L-Aspartate <=> ADP + 4-Phospho-L-aspartate (R00480, EC 2.7.2.4). Catalysed by aspartate kinase: dapG (PPSC2_10165), lysC (PPSC2_15155).
2. 4-Phospho-L-aspartate <=> L-Aspartate 4-semialdehyde. L-Aspartate 4-semialdehyde + Orthophosphate + NADP+ <=> 4-Phospho-L-aspartate + NADPH + H+ (R02291, EC 1.2.1.11). Catalysed by aspartate-semialdehyde dehydrogenase: asd (PPSC2_10160).
3. L-Aspartate 4-semialdehyde <=> L-Homoserine. L-Homoserine + NAD+ <=> L-Aspartate 4-semialdehyde + NADH + H+ (R01773, EC 1.1.1.3). Catalysed by homoserine dehydrogenase: hom (PPSC2_19330). Alternatively: L-Homoserine + NADP+ <=> L-Aspartate 4-semialdehyde + NADPH + H+ (R01775, EC 1.1.1.3). Catalysed by homoserine dehydrogenase: hom.
4. L-Homoserine <=> O-Phospho-L-homoserine. ATP + L-Homoserine <=> ADP + O-Phospho-L-homoserine (R01771, EC 2.7.1.39). Catalysed by homoserine kinase: thrB (PPSC2_19325); homoserine kinase type II: hsk (PPSC2_04575).
5. O-Phospho-L-homoserine <=> L-Threonine. O-Phospho-L-homoserine + H2O <=> L-Threonine + Orthophosphate (R01466, EC 4.2.3.1). Catalysed by threonine synthase: thrC (PPSC2_18210).

## Pantothenate biosynthesis, valine/L-aspartate => pantothenate (module M00119, complete in this genome)
1. L-Valine <=> 3-Methyl-2-oxobutanoic acid. Reaction R01214 (ilvE), as in step 5 of module M00019.
2. 3-Methyl-2-oxobutanoic acid <=> 2-Dehydropantoate. 5,10-Methylenetetrahydrofolate + 3-Methyl-2-oxobutanoic acid + H2O <=> Tetrahydrofolate + 2-Dehydropantoate (R01226, EC 2.1.2.11). Catalysed by 3-methyl-2-oxobutanoate hydroxymethyltransferase: panB (PPSC2_14440).
3. 2-Dehydropantoate <=> (R)-Pantoate. (R)-Pantoate + NADP+ <=> 2-Dehydropantoate + NADPH + H+ (R02472, EC 1.1.1.169). Catalysed by 2-dehydropantoate 2-reductase: ykpB (PPSC2_03550), apbA (PPSC2_12615), panE (PPSC2_16695).
4. New starting compound: L-Aspartate <=> beta-Alanine. L-Aspartate <=> beta-Alanine + CO2 (R00489, EC 4.1.1.11). Catalysed by aspartate 1-decarboxylase: panD (PPSC2_14430).
5. (R)-Pantoate + beta-Alanine <=> Pantothenate. ATP + (R)-Pantoate + beta-Alanine <=> AMP + Diphosphate + Pantothenate (R02473, EC 6.3.2.1). Catalysed by pantoate--beta-alanine ligase: panC (PPSC2_14435).

## Leucine biosynthesis, 2-oxoisovalerate => 2-oxoisocaproate (module M00432, complete in this genome)
1. 3-Methyl-2-oxobutanoic acid + Acetyl-CoA <=> alpha-Isopropylmalate. alpha-Isopropylmalate + CoA <=> Acetyl-CoA + 3-Methyl-2-oxobutanoic acid + H2O (R01213, EC 2.3.3.13). Catalysed by 2-isopropylmalate synthase: leuA1 (PPSC2_07085), leuA3 (PPSC2_09040), leuA5 (PPSC2_13135).
2. alpha-Isopropylmalate <=> (2R,3S)-3-Isopropylmalate. alpha-Isopropylmalate <=> 2-Isopropylmaleate + H2O (R03968, EC 4.2.1.33). Catalysed by 3-isopropylmalate/(R)-2-methylmalate dehydratase large subunit: leuC (PPSC2_14220); 3-isopropylmalate/(R)-2-methylmalate dehydratase small subunit: leuD (PPSC2_14215). Then: (2R,3S)-3-Isopropylmalate <=> 2-Isopropylmaleate + H2O (R04001, EC 4.2.1.33). Catalysed by 3-isopropylmalate/(R)-2-methylmalate dehydratase large subunit: leuC; 3-isopropylmalate/(R)-2-methylmalate dehydratase small subunit: leuD.
3. (2R,3S)-3-Isopropylmalate => 4-Methyl-2-oxopentanoate. (2R,3S)-3-Isopropylmalate + NAD+ <=> (2S)-2-Isopropyl-3-oxosuccinate + NADH + H+ (R04426, EC 1.1.1.85). Catalysed by 3-isopropylmalate dehydrogenase: leuB (PPSC2_07090). Then: 4-Methyl-2-oxopentanoate + CO2 <=> (2S)-2-Isopropyl-3-oxosuccinate (R01652). Non-enzymatic.

## dTDP-L-Rha biosynthesis, Glc-1P => dTDP-L-Rha (module M00793, complete in this genome)
1. D-Glucose 1-phosphate <=> dTDP-glucose. dTTP + D-Glucose 1-phosphate <=> Diphosphate + dTDP-glucose (R02328, EC 2.7.7.24). Catalysed by glucose-1-phosphate thymidylyltransferase: rfbA1 (PPSC2_20175), rfbA3 (PPSC2_22675).
2. dTDP-glucose <=> dTDP-4-oxo-6-deoxy-D-glucose. dTDP-glucose <=> dTDP-4-oxo-6-deoxy-D-glucose + H2O (R06513, EC 4.2.1.46). Catalysed by dTDP-glucose 4,6-dehydratase: spsJ (PPSC2_22665).
3. dTDP-4-oxo-6-deoxy-D-glucose <=> dTDP-4-dehydro-beta-L-rhamnose (R06514, EC 5.1.3.13). Catalysed by dTDP-4-dehydrorhamnose 3,5-epimerase: rmlC (PPSC2_22670), rfbC3 (PPSC2_23000).
4. dTDP-4-dehydro-beta-L-rhamnose <=> dTDP-L-rhamnose. dTDP-L-rhamnose + NADP+ <=> dTDP-4-dehydro-beta-L-rhamnose + NADPH + H+ (R02777, EC 1.1.1.133). Catalysed by dTDP-4-dehydrorhamnose reductase: wcgU (PPSC2_20120), rfbD (PPSC2_22660).

## C10-C20 isoprenoid biosynthesis, bacteria (module M00364, complete in this genome)
1. Dimethylallyl diphosphate + Isopentenyl diphosphate <=> Geranyl diphosphate. Dimethylallyl diphosphate + Isopentenyl diphosphate <=> Diphosphate + Geranyl diphosphate (R01658, EC 2.5.1.1). Catalysed by geranylgeranyl diphosphate synthase, type II: crtE (PPSC2_15065).
2. Geranyl diphosphate + Isopentenyl diphosphate <=> trans,trans-Farnesyl diphosphate. Geranyl diphosphate + Isopentenyl diphosphate <=> Diphosphate + trans,trans-Farnesyl diphosphate (R02003, EC 2.5.1.10). Catalysed by geranylgeranyl diphosphate synthase, type II: crtE.
3. trans,trans-Farnesyl diphosphate + Isopentenyl diphosphate <=> Geranylgeranyl diphosphate. trans,trans-Farnesyl diphosphate + Isopentenyl diphosphate <=> Diphosphate + Geranylgeranyl diphosphate (R02061, EC 2.5.1.29). Catalysed by geranylgeranyl diphosphate synthase, type II: crtE.

## Cysteine biosynthesis, serine => cysteine (module M00021, complete in this genome)
1. L-Serine <=> O-Acetyl-L-serine. L-Serine + Acetyl-CoA <=> O-Acetyl-L-serine + CoA (R00586, EC 2.3.1.30). Catalysed by serine O-acetyltransferase: cysE (PPSC2_22540).
2. O-Acetyl-L-serine + Hydrogen sulfide <=> L-Cysteine. O-Acetyl-L-serine + Hydrogen sulfide <=> L-Cysteine + Acetate (R00897, EC 2.5.1.47). Catalysed by cysteine synthase: cysK1 (PPSC2_00320), cysK3 (PPSC2_04685), cysK5 (PPSC2_15930).

## Riboflavin biosynthesis, plants and bacteria, GTP => riboflavin/FMN/FAD (module M00125, partly present)
1. GTP <=> 2,5-Diamino-6-(5-phospho-D-ribosylamino)pyrimidin-4(3H)-one. GTP + 4 H2O <=> Formate + 2,5-Diamino-6-(5-phospho-D-ribosylamino)pyrimidin-4(3H)-one + 2 Orthophosphate (R00425, EC 3.5.4.25). Catalysed by GTP cyclohydrolase II: ribA3 (PPSC2_21900).
2. 2,5-Diamino-6-(5-phospho-D-ribosylamino)pyrimidin-4(3H)-one <=> 5-Amino-6-(5'-phosphoribosylamino)uracil. 2,5-Diamino-6-(5-phospho-D-ribosylamino)pyrimidin-4(3H)-one + H2O <=> 5-Amino-6-(5'-phosphoribosylamino)uracil + Ammonia (R03459, EC 3.5.4.26). Catalysed by diaminohydroxyphosphoribosylaminopyrimidine deaminase / 5-amino-6-(5-phosphoribosylamino)uracil reductase: ribD (PPSC2_21895).
3. 5-Amino-6-(5'-phosphoribosylamino)uracil <=> 5-Amino-6-(5'-phospho-D-ribitylamino)uracil. 5-Amino-6-(5'-phospho-D-ribitylamino)uracil + NADP+ <=> 5-Amino-6-(5'-phosphoribosylamino)uracil + NADPH + H+ (R03458, EC 1.1.1.193). Catalysed by diaminohydroxyphosphoribosylaminopyrimidine deaminase / 5-amino-6-(5-phosphoribosylamino)uracil reductase: ribD.
4. 5-Amino-6-(5'-phospho-D-ribitylamino)uracil <=> 5-Amino-6-(1-D-ribitylamino)uracil. 5-Amino-6-(5'-phospho-D-ribitylamino)uracil + H2O <=> 5-Amino-6-(1-D-ribitylamino)uracil + Orthophosphate (R07280, EC 3.1.3.104). Catalysed by 5-amino-6-(5-phospho-D-ribitylamino)uracil phosphatase: ycsE (PPSC2_20555).
5. New starting compound: D-Ribulose 5-phosphate <=> L-3,4-Dihydroxybutan-2-one 4-phosphate. Reaction R07281. No gene is listed for this step.
6. 5-Amino-6-(1-D-ribitylamino)uracil + L-3,4-Dihydroxybutan-2-one 4-phosphate <=> 6,7-Dimethyl-8-(D-ribityl)lumazine. 5-Amino-6-(1-D-ribitylamino)uracil + L-3,4-Dihydroxybutan-2-one 4-phosphate <=> 6,7-Dimethyl-8-(D-ribityl)lumazine + 2 H2O + Orthophosphate (R04457, EC 2.5.1.78). Catalysed by 6,7-dimethyl-8-ribityllumazine synthase: ribH (PPSC2_14830).
7. 6,7-Dimethyl-8-(D-ribityl)lumazine <=> Riboflavin. 2 6,7-Dimethyl-8-(D-ribityl)lumazine <=> Riboflavin + 5-Amino-6-(1-D-ribitylamino)uracil (R00066, EC 2.5.1.9). Catalysed by riboflavin synthase: ribB (PPSC2_14840).
8. Riboflavin <=> FMN. ATP + Riboflavin <=> ADP + FMN (R00549, EC 2.7.1.26). Catalysed by riboflavin kinase / FMN adenylyltransferase: ribC (PPSC2_10120).
9. FMN <=> FAD. ATP + FMN <=> Diphosphate + FAD (R00161, EC 2.7.7.2). Catalysed by riboflavin kinase / FMN adenylyltransferase: ribC.

## Lysine biosynthesis, DAP aminotransferase pathway, aspartate => lysine (module M00527, partly present)
1. L-Aspartate <=> 4-Phospho-L-aspartate. Reaction R00480 (dapG, lysC), as in step 1 of module M00018.
2. 4-Phospho-L-aspartate <=> L-Aspartate 4-semialdehyde. Reaction R02291 (asd), as in step 2 of module M00018.
3. L-Aspartate 4-semialdehyde <=> (2S,4S)-4-Hydroxy-2,3,4,5-tetrahydrodipicolinate. L-Aspartate 4-semialdehyde + Pyruvate <=> (2S,4S)-4-Hydroxy-2,3,4,5-tetrahydrodipicolinate + H2O (R10147, EC 4.3.3.7). Catalysed by 4-hydroxy-tetrahydrodipicolinate synthase: dapA3 (PPSC2_10170), dapA5 (PPSC2_12195), dapA7 (PPSC2_12550).
4. (2S,4S)-4-Hydroxy-2,3,4,5-tetrahydrodipicolinate <=> 2,3,4,5-Tetrahydrodipicolinate. 2,3,4,5-Tetrahydrodipicolinate + NAD+ + H2O <=> (2S,4S)-4-Hydroxy-2,3,4,5-tetrahydrodipicolinate + NADH + H+ (R04198, EC 1.17.1.8). Catalysed by 4-hydroxy-tetrahydrodipicolinate reductase: dapB3 (PPSC2_14470). Alternatively: 2,3,4,5-Tetrahydrodipicolinate + NADP+ + H2O <=> (2S,4S)-4-Hydroxy-2,3,4,5-tetrahydrodipicolinate + NADPH + H+ (R04199, EC 1.17.1.8). Catalysed by 4-hydroxy-tetrahydrodipicolinate reductase: dapB3.
5. 2,3,4,5-Tetrahydrodipicolinate <=> LL-2,6-Diaminoheptanedioate. Reaction R07613. No gene is listed for this step.
6. LL-2,6-Diaminoheptanedioate <=> meso-2,6-Diaminoheptanedioate (R02735, EC 5.1.1.7). Catalysed by diaminopimelate epimerase: dapF (PPSC2_15485).
7. meso-2,6-Diaminoheptanedioate <=> L-Lysine. meso-2,6-Diaminoheptanedioate <=> L-Lysine + CO2 (R00451, EC 4.1.1.20). Catalysed by diaminopimelate decarboxylase: lysA1 (PPSC2_14865), lysA3 (PPSC2_19905).

## Siroheme biosynthesis, glutamyl-tRNA => siroheme (module M00846, partly present)
1. L-Glutamyl-tRNA(Glu) <=> (S)-4-Amino-5-oxopentanoate. Reaction R04109 (hemA), as in step 2 of module M00121.
2. (S)-4-Amino-5-oxopentanoate <=> 5-Aminolevulinate. Reaction R02272 (gsaB, hemL), as in step 3 of module M00121.
3. 5-Aminolevulinate <=> Porphobilinogen. Reaction R00036 (hemB), as in step 4 of module M00121.
4. Porphobilinogen <=> Hydroxymethylbilane. Reaction R00084 (hemC), as in step 5 of module M00121.
5. Hydroxymethylbilane <=> Uroporphyrinogen III. Reaction R03165 (hemD, hemX), as in step 6 of module M00121.
6. Uroporphyrinogen III <=> Precorrin 2. 2 S-Adenosyl-L-methionine + Uroporphyrinogen III <=> 2 S-Adenosyl-L-homocysteine + Precorrin 2 (R03194, EC 2.1.1.107). Catalysed by uroporphyrinogen III methyltransferase / synthase: hemX.
7. Precorrin 2 <=> Sirohydrochlorin. Precorrin 2 + NAD+ <=> Sirohydrochlorin + NADH + H+ (R03947, EC 1.3.1.76). Catalysed by precorrin-2 dehydrogenase: PPSC2_19470.
8. Sirohydrochlorin <=> Siroheme. Reaction R02864. No gene is listed for this step.

## Tryptophan biosynthesis, chorismate => tryptophan (module M00023, partly present)
1. Chorismate <=> Anthranilate. Chorismate + Ammonia <=> Anthranilate + Pyruvate + H2O (R00985, EC 4.1.3.27). Catalysed by anthranilate synthase component I: trpE (PPSC2_14575). Alternatively: Chorismate + L-Glutamine <=> Anthranilate + Pyruvate + L-Glutamate (R00986, EC 4.1.3.27). Catalysed by anthranilate synthase component I: trpE.
2. Anthranilate <=> N-(5-Phospho-D-ribosyl)anthranilate. N-(5-Phospho-D-ribosyl)anthranilate + Diphosphate <=> Anthranilate + 5-Phospho-alpha-D-ribose 1-diphosphate (R01073, EC 2.4.2.18). Catalysed by anthranilate phosphoribosyltransferase: trpD (PPSC2_14570), PPSC2_15740.
3. N-(5-Phospho-D-ribosyl)anthranilate <=> 1-(2-Carboxyphenylamino)-1-deoxy-D-ribulose 5-phosphate (R03509, EC 5.3.1.24). Catalysed by phosphoribosylanthranilate isomerase: trpF (PPSC2_14560).
4. 1-(2-Carboxyphenylamino)-1-deoxy-D-ribulose 5-phosphate <=> Indoleglycerol phosphate. 1-(2-Carboxyphenylamino)-1-deoxy-D-ribulose 5-phosphate <=> Indoleglycerol phosphate + CO2 + H2O (R03508, EC 4.1.1.48). Catalysed by indole-3-glycerol phosphate synthase: trpC (PPSC2_14565).
5. Indoleglycerol phosphate <=> L-Tryptophan. L-Serine + Indoleglycerol phosphate <=> L-Tryptophan + D-Glyceraldehyde 3-phosphate + H2O (R02722, EC 4.2.1.20). Catalysed by tryptophan synthase alpha chain: trpA (PPSC2_14550); tryptophan synthase beta chain: trpB (PPSC2_14555).

## Ornithine-ammonia cycle (module M00978, partly present)
1. Ammonia <=> L-Glutamine. ATP + L-Glutamate + Ammonia <=> ADP + Orthophosphate + L-Glutamine (R00253, EC 6.3.1.2). Catalysed by glutamine synthetase: glnA1 (PPSC2_07325), glnA3 (PPSC2_13920).
2. L-Glutamine <=> Carbamoyl phosphate. 2 ATP + L-Glutamine + HCO3- + H2O <=> 2 ADP + Orthophosphate + L-Glutamate + Carbamoyl phosphate (R00575, EC 6.3.5.5). Catalysed by carbamoyl-phosphate synthase large subunit: carB (PPSC2_16480); carbamoyl-phosphate synthase small subunit: carA (PPSC2_16485).
3. Carbamoyl phosphate <=> L-Citrulline. Carbamoyl phosphate + L-Ornithine <=> Orthophosphate + L-Citrulline (R01398, EC 2.1.3.3). Catalysed by ornithine carbamoyltransferase: argF (PPSC2_22910).
4. L-Citrulline <=> N-(L-Arginino)succinate. ATP + L-Citrulline + L-Aspartate <=> AMP + Diphosphate + N-(L-Arginino)succinate (R01954, EC 6.3.4.5). Catalysed by argininosuccinate synthase: argG (PPSC2_22905).
5. N-(L-Arginino)succinate <=> L-Arginine. N-(L-Arginino)succinate <=> Fumarate + L-Arginine (R01086, EC 4.3.2.1). Catalysed by argininosuccinate lyase: argH3 (PPSC2_22900).
6. L-Arginine <=> CO2 + Ammonia. Reaction R13308. No gene is listed for this step.

## Glyoxylate cycle (module M00012, partly present)
1. Acetyl-CoA + Oxaloacetate <=> Citrate. Citrate + CoA <=> Acetyl-CoA + H2O + Oxaloacetate (R00351, EC 2.3.3.5). Catalysed by 2-methylcitrate synthase: citZ (PPSC2_08300).
